P3_C9 (Mvgnu/glyclact): PHAs Metabolism
Organism: an organism or community that the file does not name
4 reactions.
The model file names no subsystems; reactions are grouped by the subsystem or pathway that their identifiers have in BiGG, VMH, KEGG or MetaCyc, so a group may be only a fragment of its pathway.

1. 3 Hydroxyacyl ACPCoA Transacylase (3HAACOAT80)
   (R)-3-Hydroxyoctanoyl-[acyl-carrier protein] + CoA <=> Acyl carrier protein + (R)-Hydroxyoctanoyl-CoA  (cytosol)
   MetaNetX MNXR94875

2. 3R  3 Hydroxyacyl CoANADP oxidoreductase (RHACOAR80), EC 1.1.1.36
   3-Oxooctanoyl-CoA + H+ + NADPH <=> (R)-Hydroxyoctanoyl-CoA + NADP+  (cytosol)
   MetaNetX MNXR104024

3. R 3 Hydroxyacid Acyl CoA Synthetase  C40 (ACSPHAC40)
   ATP + (R)-3-Hydroxybutanoate + CoA => (R)-3-Hydroxybutyryl-CoA + AMP + Diphosphate  (cytosol)

4. R 3 Hydroxyacid Acyl CoA Synthetase  C80 (ACSPHAC80)
   3 hydroxyoctanoic acid + ATP + CoA => (R)-Hydroxyoctanoyl-CoA + AMP + Diphosphate  (cytosol)